Arginine and proline metabolism in Pseudomonas aeruginosa E2
Subsystem of AGORA2 Pseudomonas aeruginosa E2, a genome-scale metabolic model of Pseudomonas aeruginosa E2, version 2.01. It holds 49 reactions and 89 genes.
Reactions are grouped by the subsystem they have in other AGORA2 strains.

1. trans-4-Hydroxy-L-proline 2-epimerase (4HPROI), EC 5.1.1.8
   trans-4-hydroxy-L-proline <-> cis-4-Hydroxy-D-proline  (cytoplasm)
   Genes: P998_RS21950 or WP_003121961.1
   MetaNetX MNXR85052

2. cis-4-Hydroxy-D-proline:oxygen oxidoreductase (deaminating) (4HPROOX), EC 1.4.3.3
   cis-4-Hydroxy-D-proline + O2 -> 1-Pyrroline-4-hydroxy-2-carboxylate + Hydrogen peroxide + H+  (cytoplasm)
   Genes: P998_RS21955 or WP_003145329.1
   MetaNetX MNXR5468

3. 1-Pyrroline-4-hydroxy-2-carboxylate aminohydrolase (decyclizing) (1P4H2CBXLAH), EC 3.5.4.22
   1-Pyrroline-4-hydroxy-2-carboxylate + H2O + H+ <-> 2,5-Dioxopentanoate + Ammonium  (cytoplasm)
   Genes: P998_RS22025 or P998_RS07720
   MetaNetX MNXR93752

4. 5-deoxyadenosine nuclosidase (5DOAN)
   5-Deoxyadenosine + H2O -> 5-deoxyribose + Adenine  (cytoplasm)

5. Trans-aconitate methyltransferase (ACONMT), EC 2.1.1.144
   trans-Aconitate + S-Adenosyl-L-methionine -> E-3-carboxy-2-pentenedioate 6-methyl ester + S-Adenosyl-L-homocysteine  (cytoplasm)
   Genes: P998_RS15330 or WP_003090032.1
   MetaNetX MNXR441

6. S-Adenosyl-L-methionine:[myelin-basic-protein]-arginine N-omega methyltransferase (MBPAOMT)
   S-Adenosyl-L-methionine + [Myeline basic protein] L-arginine <-> S-Adenosyl-L-homocysteine + H+ + [Myeline basic protein] N(omega)-methyl-L-arginine  (cytoplasm)
   Genes: WP_003113602.1

7. acetylornithine transaminase (ACOTA), EC 2.6.1.11
   N(2)-acetyl-L-ornithine + 2-Oxoglutarate <-> 2-acetamido-5-oxopentanoate + L-glutamate  (cytoplasm)
   Genes: 1163395.3.645_7.peg
   MetaNetX MNXR30610

8. glutamate 5-kinase (GLU5K), EC 2.7.2.11
   ATP + L-glutamate -> ADP + L-Glutamate 5-phosphate  (cytoplasm)
   Genes: 1163395.3.4738.peg
   MetaNetX MNXR32778

9. L-ornithine:2-oxoglutarate aminotransferase (ORNAT)
   2-Oxoglutarate + Ornithine <-> 3,4-Dihydro-2H-Pyrrole-2-carboxylate + L-glutamate + H2O + H+  (cytoplasm)
   Genes: WP_003092403.1

10. ornithine transacetylase (ORNTAC), EC 2.3.1.35
   N(2)-acetyl-L-ornithine + L-glutamate <-> N-acetyl-L-glutamate(2-) + Ornithine  (cytoplasm)
   Genes: 1163395.3.5426_17.peg
   MetaNetX MNXR32051

11. acetylglutamate kinase (ACGK), EC 2.7.2.8
   N-acetyl-L-glutamate(2-) + ATP -> N-acetyl-L-gamma-glutamyl phosphate(3-) + ADP  (cytoplasm)
   Genes: 1163395.3.4571_19_1.peg
   MetaNetX MNXR382

12. L-Arginine:glycine amidinotransferase (ARGAMDTR)
   4-Aminobutanoate + L-arginine <-> 4-Guanidinobutanoate + Ornithine  (cytoplasm)
   Genes: P998_RS13995 or WP_003090868.1

13. 4-Guanidinobutanoate amidinohydrolase (4GBTAH)
   4-Guanidinobutanoate + H2O <-> 4-Aminobutanoate + Urea  (cytoplasm)
   Genes: WP_003084657.1 or P998_RS29600

14. urease (UREA), EC 3.5.1.5
   H2O + 2 H+ + Urea -> CO2 + 2 Ammonium  (cytoplasm)
   Genes: (P998_RS25925 and P998_RS25940 and P998_RS25935) or ((P998_RS26055 or WP_003095526.1) and (P998_RS26060 or WP_003095528.1) and (P998_RS26065 or WP_003095530.1) and P998_RS25920) or P998_RS30335
   MetaNetX MNXR84402

15. ornithine cyclodeaminase (ORNCD), EC 4.3.1.12
   Ornithine -> Ammonium + L-proline  (cytoplasm)
   Genes: 1163395.3.5110.peg
   MetaNetX MNXR83536

16. L-ProlineNADP+ 5-oxidoreductase (P5CRyr), EC 1.5.1.2
   NADP+ + L-proline <-> 1-Pyrroline-5-carboxylate + 2 H+ + NADPH  (cytoplasm)
   Genes: WP_003142635.1 or P998_RS29820
   MetaNetX MNXR7299

17. L-ProlineNAD+ 5-Oxidoreductase (PRO1x), EC 1.5.1.2, 1.5.99.8
   NAD+ + L-proline -> 1-Pyrroline-5-carboxylate + 2 H+ + NADH  (cytoplasm)
   Genes: WP_003142635.1 or P998_RS29820
   Rhea 14108; KEGG R01248; MetaNetX MNXR102303

18. Proline Dehydrogenase (PROD2), EC 1.5.-.-, 1.5.99.8
   FAD + L-proline -> 1-Pyrroline-5-carboxylate + FADH2 + H+  (cytoplasm)
   Genes: P998_RS24480
   KEGG R10507; MetaNetX MNXR103187

19. proline racemase (PROLR), EC 5.1.1.4
   L-proline <-> D-proline  (cytoplasm)
   Genes: P998_RS21950
   MetaNetX MNXR5681

20. L-Ornithine:2-oxo-acid aminotransferase (ORNOAAT)
   2-Oxocarboxylate + Ornithine <-> L-Glutamate 5-semialdehyde + H+ + L-2-Amino acid  (cytoplasm)
   Genes: WP_003092403.1

21. ornithine transaminase (ORNTA), EC 2.6.1.13
   2-Oxoglutarate + Ornithine -> L-Glutamate 5-semialdehyde + L-glutamate  (cytoplasm)
   Genes: WP_003092403.1
   MetaNetX MNXR32050

22. Adenosylmethionine Decarboxylase (ADMDC), EC 4.1.1.50
   S-Adenosyl-L-methionine + H+ -> S-Adenosylmethioninamine + CO2  (cytoplasm)
   Genes: P998_RS28600 or P998_RS25435
   Rhea 15984; KEGG R00178; MetaNetX MNXR95455

23. allophanate hydrolase (ALPHNH), EC 3.5.1.54
   Allophanate + H2O + 3 H+ -> 2 CO2 + 2 Ammonium  (cytoplasm)
   Genes: WP_003142717.1 or WP_003142715.1 or WP_003120939.1 or WP_003145937.1 or ((P998_RS32950 or P998_RS17830 or P998_RS29305) and (P998_RS32955 or P998_RS17825 or P998_RS29310))
   MetaNetX MNXR81667

24. amidase (AMID), EC 3.5.1.4
   4-Guanidinobutanamide + H2O -> 4-Guanidinobutanoate + Ammonium  (cytoplasm)
   Genes: P998_RS10040 or P998_RS08995 or P998_RS11120
   MetaNetX MNXR81677

25. amidase (AMID2), EC 3.5.1.4
   H2O + 2-Phenylacetamide -> Ammonium + phenylacetate  (cytoplasm)
   Genes: P998_RS08995 or P998_RS11120 or P998_RS10040
   MetaNetX MNXR81678

26. amidase (AMID4), EC 3.5.1.4
   Acetamide + H2O -> Acetate + Ammonium  (cytoplasm)
   Genes: P998_RS10040 or P998_RS08995 or P998_RS11120
   MetaNetX MNXR81680

27. amidase (AMID5), EC 3.5.1.4
   Acrylamide + H2O -> acrylate + Ammonium  (cytoplasm)
   Genes: P998_RS10040 or P998_RS08995 or P998_RS11120
   MetaNetX MNXR81681

28. Arginine deiminase (ARGDA), EC 3.5.3.6
   L-arginine + H2O -> L-citrulline + Ammonium  (cytoplasm)
   Genes: WP_003100029.1 or P998_RS27500 or P998_RS27500 or WP_003100029.1
   MetaNetX MNXR81722

29. arginine decarboxylase (ARGDC), EC 4.1.1.19
   L-arginine + H+ -> agmatinium(2+) + CO2  (cytoplasm)
   Genes: P998_RS25800 or WP_003095365.1
   MetaNetX MNXR778

30. Agmantine deiminase (AGMD), EC 3.5.3.12
   agmatinium(2+) + H2O -> N-Carbamoylputrescine + Ammonium  (cytoplasm)
   Genes: P998_RS30340 or WP_003144947.1
   MetaNetX MNXR81576

31. agmatinase (AGMT), EC 3.5.3.11
   agmatinium(2+) + H2O -> Putrescine + Urea  (cytoplasm)
   Genes: WP_003104498.1 or WP_003082966.1
   MetaNetX MNXR558

32. Spermidine:putrescine 4-aminobutyltransferase (PSCNABT)
   Putrescine + Spermidine <-> trimethylenediaminium + Homospermidine  (cytoplasm)
   Genes: WP_003116143.1

33. Arginine racemase (ARGR)
   L-arginine <-> D-arginine  (cytoplasm)
   Genes: P998_RS19680 or P998_RS12885 or P998_RS27590

34. Arginine succinyltransferase (AST), EC 2.3.1.109
   L-arginine + Succinyl-CoA -> CoA + H+ + N2-Succinyl-L-arginine  (cytoplasm)
   Genes: WP_003110258.1 or P998_RS23790
   MetaNetX MNXR879

35. Succinylarginine dihydrolase (SADH), EC 2.6.1.69
   2 H2O + 2 H+ + N2-Succinyl-L-arginine -> CO2 + 2 Ammonium + N2-Succinyl-L-ornithine  (cytoplasm)
   Genes: WP_003085956.1 or P998_RS23780 or P998_RS27500 or WP_003100029.1
   MetaNetX MNXR84149

36. Succinylornithine transaminase (SOTA), EC 2.6.1.81
   2-Oxoglutarate + N2-Succinyl-L-ornithine -> L-glutamate + N2-Succinyl-L-glutamate 5-semialdehyde  (cytoplasm)
   Genes: P998_RS23800
   MetaNetX MNXR32423

37. Succinylglutamic semialdehyde dehydrogenase (SGSAD), EC 1.2.1.71
   H2O + NAD+ + N2-Succinyl-L-glutamate 5-semialdehyde -> 2 H+ + NADH + N2-Succinyl-L-glutamate  (cytoplasm)
   Genes: P998_RS23785
   MetaNetX MNXR4831

38. Succinylglutamate desuccinylase (SGDS), EC 3.5.1.96
   H2O + N2-Succinyl-L-glutamate -> L-glutamate + Succinate  (cytoplasm)
   Genes: WP_003112605.1 or P998_RS23770 or WP_003112605.1 or P998_RS23770
   MetaNetX MNXR32394

39. Carbamate kinase (CBMKr), EC 2.7.2.2
   ATP + CO2 + Ammonium <-> ADP + Carbamoyl phosphate + 2 H+  (cytoplasm)
   Genes: WP_003100033.1 or P998_RS27510
   MetaNetX MNXR81878

40. N-acetylornithine carbamoyltransferase (ACOCT), EC 2.1.3.9
   N(2)-acetyl-L-ornithine + Carbamoyl phosphate -> N-Acetyl-L-citrulline + phosphate  (cytoplasm)
   Genes: P998_RS29040 or WP_003110216.1
   MetaNetX MNXR8742

41. Creatinine iminohydrolase (CRTNIH)
   creatinine + H2O + H+ <-> N-Methylhydantoin + Ammonium  (cytoplasm)
   Genes: P998_RS07765 or WP_003110510.1 or P998_RS07730

42. L-Erythro-4-Hydroxyglutamate:2-Oxoglutarate Aminotransferase (EHGLAT), EC 2.6.1.1
   2-Oxoglutarate + erythro-4-hydroxy-L-glutamate(1-) -> 4-hydroxy-2-oxoglutarate(2-) + L-glutamate  (cytoplasm)
   Genes: WP_003104588.1 or P998_RS20100 or WP_003136388.1 or P998_RS34330 or P998_RS28070 or P998_RS23925
   MetaNetX MNXR33771

43. 2-dehydro-3-deoxy-phosphogluconate aldolase (DDPGA), EC 4.1.2.14
   4-hydroxy-2-oxoglutarate(2-) <-> glyoxylate + Pyruvate  (cytoplasm)
   Genes: ((P998_RS12290 or P998_RS12065) and (P998_RS12065 or P998_RS12290)) or P998_RS12065 or P998_RS12290
   MetaNetX MNXR1487

44. gamma-glutamyl-gamma aminobutyric acid dehydrogenase (GGGABADr), EC 1.2.1.-
   gamma-glutamyl-gamma-butyraldehyde + H2O + NADP+ <-> gamma-glutamyl-gamma aminobutyric acid + 2 H+ + NADPH  (cytoplasm)
   Genes: WP_003111187.1 or P998_RS11415 or P998_RS12360
   MetaNetX MNXR2598

45. Gamma-glutamyl-gamma aminobutyric acid dehydrogenase, NAD (GGGABARr), EC 1.2.1.-
   gamma-glutamyl-gamma-butyraldehyde + H2O + NAD+ <-> gamma-glutamyl-gamma aminobutyric acid + 2 H+ + NADH  (cytoplasm)
   Genes: WP_003111187.1 or P998_RS11415 or P998_RS12360
   MetaNetX MNXR85589

46. methylthioadenosine nucleosidase (MTAN), EC 3.2.2.16
   5-Methylthioadenosine + H2O -> 5-Methylthio-D-ribose + Adenine  (cytoplasm)
   MetaNetX MNXR3638

47. 5-Methylthioribose-1-Phosphate Isomerase (MTRI), EC 5.3.1.23
   5-Methylthio-5-deoxy-D-ribose 1-phosphate <-> 5-Methylthio-5-deoxy-D-ribulose 1-phosphate  (cytoplasm)
   Genes: WP_003091449.1 or P998_RS12125
   Rhea 19992; KEGG R04420; MetaNetX MNXR101759

48. 5-Methylthio-5-Deoxy-D-Ribulose 1-Phosphate Dehydratase (MDRPD), EC 4.2.1.109
   5-Methylthio-5-deoxy-D-ribulose 1-phosphate -> 2,3-diketo-5-methylthio-1-phosphopentane + H2O  (cytoplasm)
   Genes: P998_RS19955
   Rhea 15552; KEGG R07392; MetaNetX MNXR101445

49. Proline dehydrogenase (trans-4-Hydroxy-L-proline) (PROD3), EC 1.5.99.8
   trans-4-hydroxy-L-proline + FAD <-> L-1-Pyrroline-3-hydroxy-5-carboxylate + FADH2 + H+  (cytoplasm)
   Genes: P998_RS24480
   MetaNetX MNXR85051